Pathway: Sulfur cycle - Corynebacterium heidelbergense
KEGG pathway chei01320
Organism: Corynebacterium heidelbergense (Prokaryotes > Bacteria > Actinomycetota > Corynebacterium)
The steps and any description are KEGG's general ones. This genome's genes are matched to them by orthology.
Class: Pathway map

Sulfur is one of the six most common chemical elements CHNOPS that constitute living organisms. This map shows a biogeochemical cycle of sulfur compounds and how different microorganisms are responsible for chemical transformations under different environments including atmospheric, hydrospheric and lithospheric environments. Details of chemical reactions and responsible enzymes are shown in map00920 for Sulfur metabolism. Here chemical transformations are represented by KEGG modules, including sulfur reduction from elemental sulfur to hydrogen sulfide by sulfur-reducing bacteria and archaea, sulfide oxidation from hydrogen sulfide to elemental sulfur by sulfur-oxidizing phototrophs, sulfur oxidataion from thiosulfate to sulfate by sulfur-oxidizing chemotrophs, dissimilatory sulfate reduction by sulfate-reducing bacteria and archaea, and assimilatory sulfate reduction by both prokaryotes and eukaryotes excluding animals.

## Assimilatory sulfate reduction, sulfate => H2S (module M00176, partly present)
1) Sulfate => Adenylyl sulfate. ATP + Sulfate <=> Diphosphate + Adenylyl sulfate (R00529, EC 2.7.7.4). Catalysed by sulfate adenylyltransferase subunit 1: cysNC (CHEID_01315); sulfate adenylyltransferase subunit 2: cysD (CHEID_01310).
2) Adenylyl sulfate => 3'-Phosphoadenylyl sulfate. Reaction R00509. No gene is listed for this step.
3) 3'-Phosphoadenylyl sulfate => Sulfite. Thioredoxin + 3'-Phosphoadenylyl sulfate <=> Thioredoxin disulfide + Sulfite + Adenosine 3',5'-bisphosphate (R02021, EC 1.8.4.8). Catalysed by phosphoadenosine phosphosulfate reductase: cysH (CHEID_01305).
4) Sulfite => Hydrogen sulfide. Hydrogen sulfide + 6 Oxidized ferredoxin + 3 H2O <=> Sulfite + 6 Reduced ferredoxin + 6 H+ (R00859, EC 1.8.7.1). Catalysed by sulfite reductase (ferredoxin): sir (CHEID_01275).

## Further reactions
* Hydrogen sulfide => L-Cysteine. O-Acetyl-L-serine + Hydrogen sulfide <=> L-Cysteine + Acetate (R00897, EC 2.5.1.47). Catalysed by cysteine synthase: cysK (CHEID_02000).

## Modules complete in this genome
* Cysteine biosynthesis, serine => cysteine (M00021)
